A KEGG organism pathway
Organism: Listeria monocytogenes CFSAN006122 (Prokaryotes > Bacteria > Bacilli > Listeria)
Projected from a reference pathway through KEGG orthologs, so not all of it need apply to this organism.

## Reaction sequence 1
1. Pyruvate => (S)-2-Acetolactate. (S)-2-Acetolactate + CO2 <=> 2 Pyruvate (R00226, EC 2.2.1.6). Catalysed by acetolactate synthase I/II/III large subunit: alsS (Y193_05545), ilvB (Y193_05660); acetolactate synthase I/III small subunit: ilvN (Y193_05655).
2. (S)-2-Acetolactate <=> 3-Hydroxy-3-methyl-2-oxobutanoic acid (R05071, EC 1.1.1.86). Catalysed by ketol-acid reductoisomerase: ilvC (Y193_05650).
3. 3-Hydroxy-3-methyl-2-oxobutanoic acid <=> (R)-2,3-Dihydroxy-3-methylbutanoate. (R)-2,3-Dihydroxy-3-methylbutanoate + NADP+ <=> 3-Hydroxy-3-methyl-2-oxobutanoic acid + NADPH + H+ (R04440, EC 1.1.1.86). Catalysed by ketol-acid reductoisomerase: ilvC.
  Alternative to steps 2-3: (S)-2-Acetolactate => (R)-2,3-Dihydroxy-3-methylbutanoate. (R)-2,3-Dihydroxy-3-methylbutanoate + NADP+ <=> (S)-2-Acetolactate + NADPH + H+ (R04439, EC 1.1.1.86). Catalysed by ketol-acid reductoisomerase: ilvC.
4. (R)-2,3-Dihydroxy-3-methylbutanoate => 3-Methyl-2-oxobutanoic acid. (R)-2,3-Dihydroxy-3-methylbutanoate <=> 3-Methyl-2-oxobutanoic acid + H2O (R04441, EC 4.2.1.9). Catalysed by dihydroxy-acid dehydratase: ilvD (Y193_05665).
5. 3-Methyl-2-oxobutanoic acid => L-Valine. L-Valine + 2-Oxoglutarate <=> 3-Methyl-2-oxobutanoic acid + L-Glutamate (R01214, EC 2.6.1.42). Catalysed by branched-chain amino acid aminotransferase: Y193_10855.
6. New starting compound: 2-Oxobutanoate => (S)-2-Aceto-2-hydroxybutanoate. Pyruvate + 2-Oxobutanoate <=> (S)-2-Aceto-2-hydroxybutanoate + CO2 (R08648, EC 2.2.1.6). Catalysed by acetolactate synthase I/II/III large subunit: alsS, ilvB; acetolactate synthase I/III small subunit: ilvN.
7. (S)-2-Aceto-2-hydroxybutanoate <=> (R)-3-Hydroxy-3-methyl-2-oxopentanoate (R05069, EC 1.1.1.86). Catalysed by ketol-acid reductoisomerase: ilvC.
8. (R)-3-Hydroxy-3-methyl-2-oxopentanoate <=> (R)-2,3-Dihydroxy-3-methylpentanoate. (R)-2,3-Dihydroxy-3-methylpentanoate + NADP+ <=> (R)-3-Hydroxy-3-methyl-2-oxopentanoate + NADPH + H+ (R05068, EC 1.1.1.86). Catalysed by ketol-acid reductoisomerase: ilvC.
9. (R)-2,3-Dihydroxy-3-methylpentanoate => (S)-3-Methyl-2-oxopentanoic acid. (R)-2,3-Dihydroxy-3-methylpentanoate <=> (S)-3-Methyl-2-oxopentanoic acid + H2O (R05070, EC 4.2.1.9). Catalysed by dihydroxy-acid dehydratase: ilvD.
10. (S)-3-Methyl-2-oxopentanoic acid => L-Isoleucine. L-Isoleucine + 2-Oxoglutarate <=> (S)-3-Methyl-2-oxopentanoic acid + L-Glutamate (R02199, EC 2.6.1.42). Catalysed by branched-chain amino acid aminotransferase: Y193_10855.

## Reaction sequence 2
1. 3-Methyl-2-oxobutanoic acid + Acetyl-CoA => alpha-Isopropylmalate. alpha-Isopropylmalate + CoA <=> Acetyl-CoA + 3-Methyl-2-oxobutanoic acid + H2O (R01213, EC 2.3.3.13). Catalysed by 2-isopropylmalate synthase: Y193_05645.
2. alpha-Isopropylmalate <=> (2R,3S)-3-Isopropylmalate. alpha-Isopropylmalate <=> 2-Isopropylmaleate + H2O (R03968, EC 4.2.1.33). Catalysed by 3-isopropylmalate/(R)-2-methylmalate dehydratase large subunit: leuC (Y193_05635); 3-isopropylmalate/(R)-2-methylmalate dehydratase small subunit: leuD (Y193_05630). Then: (2R,3S)-3-Isopropylmalate <=> 2-Isopropylmaleate + H2O (R04001, EC 4.2.1.33). Catalysed by 3-isopropylmalate/(R)-2-methylmalate dehydratase large subunit: leuC; 3-isopropylmalate/(R)-2-methylmalate dehydratase small subunit: leuD.
3. (2R,3S)-3-Isopropylmalate => 4-Methyl-2-oxopentanoate. (2R,3S)-3-Isopropylmalate + NAD+ <=> (2S)-2-Isopropyl-3-oxosuccinate + NADH + H+ (R04426, EC 1.1.1.85). Catalysed by 3-isopropylmalate dehydrogenase: leuB (Y193_05640). Then: 4-Methyl-2-oxopentanoate + CO2 <=> (2S)-2-Isopropyl-3-oxosuccinate (R01652). Non-enzymatic.

## Reaction sequence 3 (genes listed for only part of it)
1. Pyruvate => (R)-2-Methylmalate. Reaction R07399. No gene is listed for this step.
2. (R)-2-Methylmalate => 2-Methylmaleate. (R)-2-Methylmalate <=> 2-Methylmaleate + H2O (R03896, EC 4.2.1.35). Catalysed by 3-isopropylmalate/(R)-2-methylmalate dehydratase large subunit: leuC; 3-isopropylmalate/(R)-2-methylmalate dehydratase small subunit: leuD.
3. 2-Methylmaleate => D-erythro-3-Methylmalate. 2-Methylmaleate + H2O <=> D-erythro-3-Methylmalate (R03898, EC 4.2.1.35). Catalysed by 3-isopropylmalate/(R)-2-methylmalate dehydratase large subunit: leuC; 3-isopropylmalate/(R)-2-methylmalate dehydratase small subunit: leuD.
4. D-erythro-3-Methylmalate => 2-Oxobutanoate. 2-Oxobutanoate + CO2 + NADH + H+ <=> D-erythro-3-Methylmalate + NAD+ (R00994, EC 1.1.1.85). Catalysed by 3-isopropylmalate dehydrogenase: leuB.

## Further reactions
  L-Threonine => 2-Oxobutanoate. L-Threonine <=> 2-Oxobutanoate + Ammonia (R00996, EC 4.3.1.19). Catalysed by threonine dehydratase: ilvA (Y193_05625).
  L-Leucine <=> 4-Methyl-2-oxopentanoate. L-Leucine + 2-Oxoglutarate <=> 4-Methyl-2-oxopentanoate + L-Glutamate (R01090, EC 2.6.1.42). Catalysed by branched-chain amino acid aminotransferase: Y193_10855.

Name of this pathway: Valine, leucine and isoleucine biosynthesis - Listeria monocytogenes CFSAN006122
KEGG pathway lmv00290
Class: Metabolism > Amino acid metabolism

## Modules complete in this genome
  Valine/isoleucine biosynthesis, pyruvate => valine / 2-oxobutanoate => isoleucine (M00019)
  Isoleucine biosynthesis, threonine => 2-oxobutanoate => isoleucine (M00570)
  Leucine biosynthesis, 2-oxoisovalerate => 2-oxoisocaproate (M00432)
